AGORA2 Streptococcus agalactiae BSU92: Drug metabolism
Organism: Streptococcus agalactiae BSU92
174 reactions and 3 genes.

1. 1-hydroxy S-ibuprofen beta-glucuronidase (1HIBUP_S_GLCAASE)
   1-hydroxy S-ibuprofen-glucuronide + H2O -> 1-hydroxy S-ibuprofen + D-glucuronate + H+  (cytosol)
   Genes: 1154832.3.1000_56.peg

2. 1-OH-midazolam-glucuronide beta-glucuronidase (1HMDGLUC_GLCAASE)
   1-OH-midazolam-glucuronide + H2O -> 1-OH-midazolam + D-glucuronate  (cytosol)
   Genes: 1154832.3.1000_56.peg

3. 2-hydroxy-atorvastatin-acyl-glucuronide beta-glucuronidase (2HATVACIDGLUC_GLCAASE)
   2-hydroxy-atorvastatin-acyl-glucuronide + H2O -> 2-hydroxy-atorvastatin-acid / ortho-hydroxy-atorvastatin acid + D-glucuronate + H+  (cytosol)
   Genes: 1154832.3.1000_56.peg

4. 2-hydroxy-atorvastatin-lactone-glucuronide beta-glucuronidase (2HATVLACGLUC_GLCAASE)
   2-hydroxy-atorvastatin-lactone-glucuronide + H2O -> 2-hydroxy-atorvastatin-lactone / ortho-hydroxy-atorvastatin lactone + D-glucuronate  (cytosol)
   Genes: 1154832.3.1000_56.peg

5. 2-hydroxy-S-ibuprofen beta-glucuronidase (2HIBUP_S_GLCAASE)
   2-hydroxy S-ibuprofen-glucuronide + H2O -> 2-hydroxy-S-ibuprofen + D-glucuronate + H+  (cytosol)
   Genes: 1154832.3.1000_56.peg

6. 2-Hydroxy Carbamazepine Glucuronide beta-glucuronidase (2OH_CBZ_GLC_GLCAASE)
   2-Hydroxy Carbamazepine Glucuronide + H2O -> 2-Hydroxycarbamazepine + D-glucuronate  (cytosol)
   Genes: 1154832.3.1000_56.peg

7. 2-Hydroxymetronidazole Glucuronide beta-glucuronidase (2OH_MTZ_GLC_GLCAASE)
   2-Hydroxymetronidazole Glucuronide + H2O -> 2-Hydroxymetronidazole + D-glucuronate  (cytosol)
   Genes: 1154832.3.1000_56.peg

8. 3-hydroxy S-ibuprofen beta-glucuronidase (3HIBUP_S_GLCAASE)
   3-hydroxy S-ibuprofen-glucuronide + H2O -> 3-hydroxy S-ibuprofen + D-glucuronate + H+  (cytosol)
   Genes: 1154832.3.1000_56.peg

9. 3-Hydroxy Carbamazepine Glucuronide beta-glucuronidase (3OH_CBZ_GLC_GLCAASE)
   3-Hydroxy Carbamazepine Glucuronide + H2O -> 3-Hydroxycarbamazepine + D-glucuronate  (cytosol)
   Genes: 1154832.3.1000_56.peg

10. 3-Hydroxydesloratadine Glucuronide beta-glucuronidase (3OH_DLOR_GLC_GLCAASE)
   3-Hydroxydesloratadine Glucuronide + H2O -> 3-Hydroxydesloratadine + D-glucuronate  (cytosol)
   Genes: 1154832.3.1000_56.peg

11. 3-Hydroxy N-Desethylamiodarone Glucuronide (3-Hydroxy_MDEA_Glc) (M15) beta-glucuronidase (3OH_MDEA_GLC_GLCAASE)
   3-Hydroxy N-Desethylamiodarone Glucuronide (3-Hydroxy_MDEA_Glc) (M15) + H2O -> 3-Hydroxy N-Desethylamiodarone (3-Hydroxy_MDEA) (M8) + D-glucuronate  (cytosol)
   Genes: 1154832.3.1000_56.peg

12. 3-Hydroxymorphinan O-Glucuronide beta-glucuronidase (3OH_MXN_GLC_GLCAASE)
   3-Hydroxymorphinan O-Glucuronide + H2O -> 3-Hydroxymorphinan + D-glucuronate  (cytosol)
   Genes: 1154832.3.1000_56.peg

13. 4-Dehydroxytempol 1-O-Glucuronide beta-glucuronidase (4DH_TPNO_1GLC_GLCAASE)
   4-Dehydroxytempol 1-O-Glucuronide + H2O -> 4-Dehydroxytempol + D-glucuronate + H+  (cytosol)
   Genes: 1154832.3.1000_56.peg

14. 4-OH-midazolam-glucuronide beta-glucuronidase (4HMDGLUC_GLCAASE)
   4-OH-midazolam-glucuronide + H2O -> 4-OH-midazolam + D-glucuronate  (cytosol)
   Genes: 1154832.3.1000_56.peg

15. 4-Hydroxydiclofenac Glucuronide beta-glucuronidase (4OH_DCF_GLC_GLCAASE)
   4-Hydroxydiclofenac Glucuronide + H2O -> 4-Hydroxydiclofenac + D-glucuronate + H+  (cytosol)
   Genes: 1154832.3.1000_56.peg

16. 4-Hydroxybenzyl Ketoprofen Glucuronide beta-glucuronidase (4OH_KP_GLC_GLCAASE)
   4-Hydroxybenzyl Ketoprofen Glucuronide + H2O -> 4-Hydroxybenzyl Ketoprofen + D-glucuronate + H+  (cytosol)
   Genes: 1154832.3.1000_56.peg

17. 4-Hydroxy Levamisole Glucuronide beta-glucuronidase (4OH_LEVOLE_GLC_GLCAASE)
   4-Hydroxy Levamisole Glucuronide + H2O -> 4-Hydroxy Levamisole (M1) + D-glucuronate  (cytosol)
   Genes: 1154832.3.1000_56.peg

18. 4-Hydroxymethamphetamine Glucuronide beta-glucuronidase (4OH_METH_GLC_GLCAASE)
   4-Hydroxymethamphetamine Glucuronide + H2O -> 4-Hydroxymethamphetamine + D-glucuronate + H+  (cytosol)
   Genes: 1154832.3.1000_56.peg

19. 4-Hydroxypropranolol Glucuronide beta-glucuronidase (4OH_PROPL_GLC_GLCAASE)
   4-Hydroxypropranolol Glucuronide + H2O -> 4-Hydroxypropanolol + D-glucuronate  (cytosol)
   Genes: 1154832.3.1000_56.peg

20. 4-Hydroxy Triazolam Glucuronide beta-glucuronidase (4OH_TRZ_GLC_GLCAASE)
   4-Hydroxy Triazolam Glucuronide + H2O -> 4-Hydroxytriazolam + D-glucuronate  (cytosol)
   Genes: 1154832.3.1000_56.peg

21. 4-Hydroxyvoriconazole Glucuronide beta-glucuronidase (4OH_VCZ_GLC_GLCAASE)
   4-Hydroxyvoriconazole Glucuronide + H2O -> 4-Hydroxyvoriconazole + D-glucuronate + H+  (cytosol)
   Genes: 1154832.3.1000_56.peg

22. 5-hydroxy-fluvastatin-glucuronide beta-glucuronidase (5OHFVSGLU_GLCAASE)
   5-hydroxy-fluvastatin-glucuronide + H2O -> 5-hydroxy-fluvastatin + D-glucuronate  (cytosol)
   Genes: 1154832.3.1000_56.peg

23. 5-Hydroxy-Sulfapyridine-O-Glucuronide beta-glucuronidase (5OH_SULFP_GLC_GLCAASE)
   5-Hydroxy-Sulfapyridine-O-Glucuronide + H2O -> 5-Hydroxy-Sulfapyridine + D-glucuronate + H+  (cytosol)
   Genes: 1154832.3.1000_56.peg

24. 6-beta-OH-gliclazide-glucuronide beta-glucuronidase (6BHGLZGLC_GLCAASE)
   6-beta-OH-gliclazide-glucuronide + H2O -> 6-beta-OH-gliclazide + D-glucuronate  (cytosol)
   Genes: 1154832.3.1000_56.peg

25. 6-hydroxy-fluvastatin-glucuronide beta-glucuronidase (6OHFVSGLU_GLCAASE)
   6-hydroxy-fluvastatin-glucuronide + H2O -> 6-hydroxy-fluvastatin + D-glucuronate  (cytosol)
   Genes: 1154832.3.1000_56.peg

26. 7-beta-OH-gliclazide beta-glucuronidase (7BHGLZ_GLCAASE)
   7-beta-OH-gliclazide-glucuronide + H2O -> 7-beta-OH-gliclazide + D-glucuronate  (cytosol)
   Genes: 1154832.3.1000_56.peg

27. 7-hydroxy-Efavirenz Glucuronide beta-glucuronidase (7OH_EFV_GLC_GLCAASE)
   7-hydroxy-Efavirenz Glucuronide + H2O -> 7-hydroxy-Efavirenz + D-glucuronate + H+  (cytosol)
   Genes: 1154832.3.1000_56.peg

28. 8 14-Dihydroxyefavirenz Glucuronide beta-glucuronidase (814DIOH_EFV_GLC_GLCAASE)
   8,14-Dihydroxyefavirenz Glucuronide + H2O -> 8,14-Dihydroxyefavirenz + D-glucuronate + H+  (cytosol)
   Genes: 1154832.3.1000_56.peg

29. 8-hydroxy-Efavirenz Glucuronide beta-glucuronidase (8OH_EFV_GLC_GLCAASE)
   8-hydroxy-Efavirenz Glucuronide + H2O -> 8-hydroxy-Efavirenz + D-glucuronate + H+  (cytosol)
   Genes: 1154832.3.1000_56.peg

30. Acetaminophen glucuronide beta-glucuronidase (ACMPGLU_GLCAASE)
   Acetaminophen glucuronide + H2O -> acetaminophen/ paracetamol + D-glucuronate  (cytosol)
   Genes: 1154832.3.1000_56.peg

31. Acetaminophen Glucuronide beta-glucuronidase (ACMP_GLC_GLCAASE)
   Acetaminophen Glucuronide + H2O -> acetaminophen/ paracetamol + D-glucuronate  (cytosol)
   Genes: 1154832.3.1000_56.peg

32. Acetyl 4-Aminobenzoylglycine Glucuronide beta-glucuronidase (AC_AMN_B_GLY_GLC_GLCAASE)
   Acetyl 4-Aminobenzoylglycine Glucuronide + H2O -> Acetyl 4-Aminobenzoylglycine + D-glucuronate  (cytosol)
   Genes: 1154832.3.1000_56.peg

33. 4-Hydroxyalprazolam Glucuronide beta-glucuronidase (ALPZ_4OH_GLC_GLCAASE)
   4-Hydroxyalprazolam Glucuronide + H2O -> 4-Hydroxyalprazolam + D-glucuronate  (cytosol)
   Genes: 1154832.3.1000_56.peg

34. Alpha-Hydroxyalprazolam Glucuronide beta-glucuronidase (ALPZ_AOH_GLC_GLCAASE)
   Alpha-Hydroxyalprazolam Glucuronide + H2O -> Alpha-Hydroxyalprazolam + D-glucuronate  (cytosol)
   Genes: 1154832.3.1000_56.peg

35. Desmethylalfentanil Glucuronide (AM14 Glucuronide) beta-glucuronidase (AM14_GLC_GLCAASE)
   Desmethylalfentanil Glucuronide (AM14 Glucuronide) + H2O -> Desmethylalfentanil (AM14) + D-glucuronate + H+  (cytosol)
   Genes: 1154832.3.1000_56.peg

36. AM1c-glucuronide (cyclosporine) beta-glucuronidase (AM1CGLC_GLCAASE)
   AM1c-glucuronide (cyclosporine) + H2O -> AM1c (cyclosporine) + D-glucuronate  (cytosol)
   Genes: 1154832.3.1000_56.peg

37. N-(4-Hydroxyphenyl)Propanamide Glucuronide (AM5 Glucuronide) beta-glucuronidase (AM5_GLC_GLCAASE)
   N-(4-Hydroxyphenyl)Propanamide Glucuronide (AM5 Glucuronide) + H2O -> N-(4-Hydroxyphenyl)Propanamide (AM5) + D-glucuronate + H+  (cytosol)
   Genes: 1154832.3.1000_56.peg

38. Desmethylnoralfentanil Glucuronide (AM6 Glucuronide) beta-glucuronidase (AM6_GLC_GLCAASE)
   Desmethylnoralfentanil Glucuronide (AM6 Glucuronide) + H2O -> Desmethylnoralfentanil (AM6) + D-glucuronate + H+  (cytosol)
   Genes: 1154832.3.1000_56.peg

39. Carboxylamiodarone Glucuronide (M19) beta-glucuronidase (AMIO_C_GLC_GLCAASE)
   Carboxylamiodarone Glucuronide (M19) + H2O -> Carboxylamiodarone (M12) + D-glucuronate + H+  (cytosol)
   Genes: 1154832.3.1000_56.peg

40. Amiodarone Glucuronide (M16) beta-glucuronidase (AMIO_GLC_GLCAASE)
   Amiodarone Glucuronide (M16) + H2O -> Amiodarone + D-glucuronate + H+  (cytosol)
   Genes: 1154832.3.1000_56.peg

41. Amantadine M6 Glucuronide beta-glucuronidase (AMNTD_M6_GLC_GLCAASE)
   Amantadine M6 Glucuronide + H2O -> Oxidation Product Of M3 M6 + D-glucuronate  (cytosol)
   Genes: 1154832.3.1000_56.peg

42. 4-Aminobenzoylglycine Glucuronide beta-glucuronidase (AMN_B_GLY_GLC_GLCAASE)
   4-Aminobenzoylglycine Glucuronide + H2O -> 4-Aminobenzoylglycine + D-glucuronate  (cytosol)
   Genes: 1154832.3.1000_56.peg

43. atorvastatin-acyl-glucuronide / G2 beta-glucuronidase (ATVACYLGLUC_GLCAASE)
   atorvastatin-acyl-glucuronide / G2 -> atorvastatin-lactone + D-glucuronate  (cytosol)
   Genes: 1154832.3.1000_56.peg

44. atorvastatin-ether-glucuronide -G1 beta-glucuronidase (ATVETHGLUC_GLCAASE)
   atorvastatin-ether-glucuronide -G1 + 2 H2O -> atorvastatin-acid + 2 D-glucuronate  (cytosol)
   Genes: 1154832.3.1000_56.peg

45. atorvastatin-lactone-ether-glucuronide / G3 beta-glucuronidase (ATVLACGLUC_GLCAASE)
   atorvastatin-lactone-ether-glucuronide / G3 + H2O -> atorvastatin-lactone + D-glucuronate  (cytosol)
   Genes: 1154832.3.1000_56.peg

46. Bis-(P-Hydroxy-Phenyl)-Pyridyl-2-Methane Glucuronide beta-glucuronidase (BHPM_GLC_GLCAASE)
   Bis-(P-Hydroxy-Phenyl)-Pyridyl-2-Methane Glucuronide + H2O -> (Bis-(P-Hydroxyphenyl)-Pyridyl-2-Methane + D-glucuronate + H+  (cytosol)
   Genes: 1154832.3.1000_56.peg

47. BILR M10 beta-glucuronidase (BILR_M10_GLCAASE)
   BILR M10 + H2O -> BILR 355 + D-glucuronate + H+  (cytosol)
   Genes: 1154832.3.1000_56.peg

48. BILR M12 beta-glucuronidase (BILR_M12_GLCAASE)
   BILR M12 + H2O -> BILR M7 + D-glucuronate + H+  (cytosol)
   Genes: 1154832.3.1000_56.peg

49. BILR M15 beta-glucuronidase (BILR_M15_GLCAASE)
   BILR M15 + H2O -> BILR M14 + D-glucuronate + H+  (cytosol)
   Genes: 1154832.3.1000_56.peg

50. BILR M16 beta-glucuronidase (BILR_M16_GLCAASE)
   BILR M16 + H2O -> BILR 355 + D-glucuronate + H+  (cytosol)
   Genes: 1154832.3.1000_56.peg

51. Bosentan Glucuronide beta-glucuronidase (BSN_GLC_GLCAASE)
   Bosentan Glucuronide + H2O -> Bosentan + D-glucuronate + H+  (cytosol)
   Genes: 1154832.3.1000_56.peg

52. Benzoic Acid Glucuronide beta-glucuronidase (BZ_GLC_GLCAASE)
   Benzoic Acid Glucuronide + H2O -> benzoate + D-glucuronate + H+  (cytosol)
   Genes: 1154832.3.1000_56.peg

53. S-carboxy ibuprofen beta-glucuronidase (CARIBUP_S_GLCAASE)
   S-carboxy ibuprofen glucuronide + H2O -> S-carboxy ibuprofen + D-glucuronate + H+  (cytosol)
   Genes: 1154832.3.1000_56.peg

54. Carbamazepine Glucuronide beta-glucuronidase (CBZ_GLC_GLCAASE)
   Carbamazepine Glucuronide + H2O -> Carbamazepine + D-glucuronate  (cytosol)
   Genes: 1154832.3.1000_56.peg

55. CD6168 Glucuronide beta-glucuronidase (CD6168_GLC_GLCAASE)
   CD6168 Glucuronide + H2O -> CD6168 + D-glucuronate + 2 H+  (cytosol)
   Genes: 1154832.3.1000_56.peg

56. Chloramphenicol 3-Glucuronide beta-glucuronidase (CHLPHNCL_GLC_GLCAASE)
   Chloramphenicol 3-Glucuronide + H2O -> Chloramphenicol + D-glucuronate  (cytosol)
   Genes: 1154832.3.1000_56.peg

57. Chloramphenicol Microbiota nitroreduction (CAP_NR)
   Chloramphenicol + H+ + NADPH <-> H2O + NADP+ + Nitrosochloramphenicol  (cytosol)
   Genes: 1154832.3.1805.peg

58. Carboxycelecoxib Glucuronide beta-glucuronidase (CLCXB_C_GLC_GLCAASE)
   Carboxycelecoxib Glucuronide + H2O -> Carboxycelecoxib + D-glucuronate + H+  (cytosol)
   Genes: 1154832.3.1000_56.peg

59. Celecoxib Glucuronide beta-glucuronidase (CLCXB_GLC_GLCAASE)
   Celecoxib Glucuronide + H2O -> Celecoxib + D-glucuronate  (cytosol)
   Genes: 1154832.3.1000_56.peg

60. Clopidogrel Acyl-Beta-D-Glucuronide beta-glucuronidase (CLOBI_GLC_GLCAASE)
   Clopidogrel Acyl-Beta-D-Glucuronide + H2O -> Clopidogrel Carboxylic Acid + D-glucuronate  (cytosol)
   Genes: 1154832.3.1000_56.peg

61. cerivastatin-M1-glucuronide beta-glucuronidase (CVM1GLUC_GLCAASE)
   cerivastatin-M1-glucuronide + H2O -> cerivastatin-M1 + D-glucuronate  (cytosol)
   Genes: 1154832.3.1000_56.peg

62. cerivastatin-M23-glucuronide beta-glucuronidase (CVM23GLUC_GLCAASE)
   cerivastatin-M23-glucuronide + H2O -> cerivastatin-M23 + D-glucuronate  (cytosol)
   Genes: 1154832.3.1000_56.peg

63. Clonazepam Microbiota nitroreduction (CZP_NR)
   Clonazepam + 3 H+ + 3 NADPH <-> 7-Aminoclonazepam + 2 H2O + 3 NADP+  (cytosol)
   Genes: 1154832.3.1805.peg

64. Deaminated Amiodarone Glucuronide (M14) beta-glucuronidase (DAA_GLC_GLCAASE)
   Deaminated Amiodarone Glucuronide (M14) + H2O -> Deaminated Amiodarone (M5) + D-glucuronate  (cytosol)
   Genes: 1154832.3.1000_56.peg

65. Diclofenac Acyl Glucuronide beta-glucuronidase (DCF_GLC_GLCAASE)
   Diclofenac Acyl Glucuronide + H2O -> Diclofenac + D-glucuronate + H+  (cytosol)
   Genes: 1154832.3.1000_56.peg

66. Di-N-Desethylamiodarone Glucuronide Conjugate (DDEA_Glc) beta-glucuronidase (DDEA_GLC_GLCAASE)
   Di-N-Desethylamiodarone Glucuronide Conjugate (DDEA_Glc) + H2O -> Di-N-Desethylamiodarone (DDEA) + D-glucuronate  (cytosol)
   Genes: 1154832.3.1000_56.peg

67. Desmethylastemozole Glucuronide beta-glucuronidase (DES_ASTZL_GLC_GLCAASE)
   Desmethylastemozole Glucuronide + H2O -> Desmethylastemizole + D-glucuronate  (cytosol)
   Genes: 1154832.3.1000_56.peg

68. Cytidine Deaminase (Gemcitabine) (DFDCYTDD)
   Gemcitabine + H2O + H+ -> 2,2-Difluorodeoxyuridine + Ammonium  (cytosol)
   Genes: 1154832.3.1229.peg

69. Digoxin 16-Glucuronide beta-glucuronidase (DIGOXIN_GLC_GLCAASE)
   Digoxin 16-Glucuronide + H2O -> Digoxin + D-glucuronate + H+  (cytosol)
   Genes: 1154832.3.1000_56.peg

70. Deleobuvir Glucuronide beta-glucuronidase (DLB_GLC_GLCAASE)
   Deleobuvir Glucuronide + H2O -> Deleobuvir + D-glucuronate + 2 H+  (cytosol)
   Genes: 1154832.3.1000_56.peg

71. Donepezil Metabolite M11 beta-glucuronidase (DNPZ_M11_GLCAASE)
   Donepezil Metabolite M11 + H2O -> 6-O-Desmethyldonepezil + D-glucuronate  (cytosol)
   Genes: 1154832.3.1000_56.peg

72. Donepezil Metabolite M12 beta-glucuronidase (DNPZ_M12_GLCAASE)
   Donepezil Metabolite M12 + H2O -> 5-O-Desmethyl Donepezil + D-glucuronate  (cytosol)
   Genes: 1154832.3.1000_56.peg

73. Donepezil Metabolite M13 beta-glucuronidase (DNPZ_M13_GLCAASE)
   Donepezil Metabolite M13 + H2O -> Donepezil Metabolite M9 + D-glucuronate  (cytosol)
   Genes: 1154832.3.1000_56.peg

74. Donepezil Metabolite M14 beta-glucuronidase (DNPZ_M14_GLCAASE)
   Donepezil Metabolite M14 + H2O -> Donepezil Metabolite M9 + D-glucuronate  (cytosol)
   Genes: 1154832.3.1000_56.peg

75. Etravarine Dihydroxylated Glucuronide beta-glucuronidase (DOH_ETR_GLC_GLCAASE)
   Etravarine Dihydroxylated Glucuronide + H2O -> Etravarine Dihydroxylated (M4, M5, M6) + D-glucuronate + H+  (cytosol)
   Genes: 1154832.3.1000_56.peg

76. Dihydroxyvoriconazole Glucuronide beta-glucuronidase (DOH_VCZ_GLC_GLCAASE)
   Dihydroxyvoriconazole Glucuronide + H2O -> Dihydroxyvoriconazole + D-glucuronate + H+  (cytosol)
   Genes: 1154832.3.1000_56.peg

77. Dextrorphan O-Glucuronide beta-glucuronidase (DXO_GLC_GLCAASE)
   Dextrorphan O-Glucuronide + H2O -> Dextrorphan + D-glucuronate + H+  (cytosol)
   Genes: 1154832.3.1000_56.peg

78. Efavirenz Glucuronide beta-glucuronidase (EFV_GLC_GLCAASE)
   Efavirenz Glucuronide + H2O -> Efavirenz + D-glucuronate + H+  (cytosol)
   Genes: 1154832.3.1000_56.peg

79. Eltrombopag Glucuronide (M2) beta-glucuronidase (ELTR_GLC_GLCAASE)
   Eltrombopag Glucuronide (M2) + H2O -> Eltrombopag + D-glucuronate + H+  (cytosol)
   Genes: 1154832.3.1000_56.peg

80. Eltrombopag M4 (Glucuronide Conjugate) beta-glucuronidase (ELTR_M4_GLCAASE)
   Eltrombopag M4 (Glucuronide Conjugate) + H2O -> D-glucuronate + H+ + Sb_Y (Intermediate Of M4)  (cytosol)
   Genes: 1154832.3.1000_56.peg

81. Estradiol-17-glucuronide beta-glucuronidase (ESTRADIOLGLC_GLCAASE)
   17beta-estradiol 3-glucosiduronic acid + H2O -> Estradiol c + D-glucuronate + H+  (cytosol)
   Genes: 1154832.3.1000_56.peg

82. Estriol-16-glucuronide beta-glucuronidase (ESTRIOLGLC_GLCAASE)
   16-Glucuronide-estriol + H2O -> Estriol c + D-glucuronate + H+  (cytosol)
   Genes: 1154832.3.1000_56.peg

83. Estrone-3-glucuronide beta-glucuronidase (ESTRONEGLC_GLCAASE)
   estrone 3-glucosiduronic acid + H2O -> Estrone cytosol + D-glucuronate + H+  (cytosol)
   Genes: 1154832.3.1000_56.peg

84. Ezetimibe Glucuronide beta-glucuronidase (EZTMB_GLC_GLCAASE)
   Ezetimibe Glucuronide + H2O -> Ezetimibe + D-glucuronate  (cytosol)
   Genes: 1154832.3.1000_56.peg

85. fluvstatin-glucuronide beta-glucuronidase (FVSGLUC_GLCAASE)
   fluvstatin-glucuronide + H2O -> fluvastatin + D-glucuronate  (cytosol)
   Genes: 1154832.3.1000_56.peg

86. des-isopropyl-dihydro-fluvastatin-tetranor-glucuronide beta-glucuronidase (FVSTETGLU_GLCAASE)
   des-isopropyl-dihydro-fluvastatin-tetranor-glucuronide + H2O -> des-isopropyl-dihydro-fluvastatin-tetranor + D-glucuronate  (cytosol)
   Genes: 1154832.3.1000_56.peg

87. Galantamine Glucuronide beta-glucuronidase (GLTMN_GLC_GLCAASE)
   Galantamine Glucuronide + H2O -> D-glucuronate + Galantamine  (cytosol)
   Genes: 1154832.3.1000_56.peg

88. Gemfibrozil 1-O-Beta-Glucuronide beta-glucuronidase (GMFL_GLC_GLCAASE)
   Gemfibrozil 1-O-Beta-Glucuronide + H2O -> D-glucuronate + Gemfibrozil + H+  (cytosol)
   Genes: 1154832.3.1000_56.peg

89. M3 Glucuronide beta-glucuronidase (GMFL_MIII_GLC_GLCAASE)
   M3 Glucuronide + H2O -> D-glucuronate + Gemfibrozil M3 (Benzoic Acid Metabolite) + H+  (cytosol)
   Genes: 1154832.3.1000_56.peg

90. M2 Glucuronide beta-glucuronidase (GMFL_MII_GLC_GLCAASE)
   M2 Glucuronide + H2O -> D-glucuronate + Gemfibrozil M2 (Benzyl Alcohol Metabolite) + H+  (cytosol)
   Genes: 1154832.3.1000_56.peg

91. M1 Glucuronide beta-glucuronidase (GMFL_MI_GLC_GLCAASE)
   M1 Glucuronide + H2O -> D-glucuronate + Gemfibrozil M1 (4-Ring Hydroxylated Metabolite) + H+  (cytosol)
   Genes: 1154832.3.1000_56.peg

92. glucuronide-thiomethyl-acetaminophen conjugate beta-glucuronidase (GTACMP_GLCAASE)
   glucuronide-thiomethyl-acetaminophen conjugate + H2O -> D-glucuronate + thiomethyl-conjugate-acetaminophen  (cytosol)
   Genes: 1154832.3.1000_56.peg

93. Hesperetin 3 7-Diglucuronide beta-glucuronidase (HST_37_DIGLC_GLCAASE)
   H2O + Hesperetin 3,7-Diglucuronide -> D-glucuronate + Hesperetin 7-O-Glucuronide (Aglycone Of Hesperidin)  (cytosol)
   Genes: 1154832.3.1000_56.peg

94. Hesperetin 7-O-Glucuronide (Aglycone Of Hesperidin) beta-glucuronidase (HST_7_GLC_GLCAASE)
   H2O + Hesperetin 7-O-Glucuronide (Aglycone Of Hesperidin) -> D-glucuronate + Hesperetin  (cytosol)
   Genes: 1154832.3.1000_56.peg

95. Hesperetin 3 7-Diglucuronide beta-glucuronidase (HST_37_DIGLC_GLCAASE2)
   H2O + Hesperetin 3,7-Diglucuronide -> D-glucuronate + Hesperetin 3-O-Glucuronide (Aglycone Of Hesperidin)  (cytosol)
   Genes: 1154832.3.1000_56.peg

96. Hesperetin 3-O-Glucuronide (Aglycone Of Hesperidin) beta-glucuronidase (HST_3_GLC_GLCAASE)
   H2O + Hesperetin 3-O-Glucuronide (Aglycone Of Hesperidin) -> D-glucuronate + Hesperetin  (cytosol)
   Genes: 1154832.3.1000_56.peg

97. Hesperetin 3-O-Glucuronide 7-Sulfate beta-glucuronidase (HST_3GLC_7S_GLCAASE)
   H2O + Hesperetin 3-O-Glucuronide 7-Sulfate -> D-glucuronate + H+ + Hesperetin 7-O-Sulfate  (cytosol)
   Genes: 1154832.3.1000_56.peg

98. Hesperetin 7-O-Glucuronide 3-Sulfate beta-glucuronidase (HST_7GLC_3S_GLCAASE)
   H2O + Hesperetin 7-O-Glucuronide 3-Sulfate -> D-glucuronate + H+ + Hesperetin 3-O-Sulfate  (cytosol)
   Genes: 1154832.3.1000_56.peg

99. ibuprofen acyl glucuronide beta-glucuronidase (IBUPGLUC_GLCAASE)
   H2O + ibuprofen acyl glucuronide -> D-glucuronate + H+ + ibuprofen-S  (cytosol)
   Genes: 1154832.3.1000_56.peg

100. Indomethacin Glucuronide beta-glucuronidase (IMN_GLC_GLCAASE)
   H2O + Indomethacin Glucuronide -> D-glucuronate + H+ + Indomethacin  (cytosol)
   Genes: 1154832.3.1000_56.peg

101. Indanyl Glucuronide M1 beta-glucuronidase (INV_M1_GLCAASE)
   H2O + Indanyl Glucuronide M1 -> D-glucuronate + H+ + Indinavir  (cytosol)
   Genes: 1154832.3.1000_56.peg

102. Isosorbide 5-Mononitrate 2-Beta-D-Glucuronide beta-glucuronidase (ISOSORBIDE_5MN_GLC_GLCAASE)
   H2O + Isosorbide 5-Mononitrate 2-Beta-D-Glucuronide -> D-glucuronate + Isosorbide 5-Mononitrate  (cytosol)
   Genes: 1154832.3.1000_56.peg

103. Ketoprofen Glucuronide beta-glucuronidase (KPROFEN_GLC_GLCAASE)
   H2O + Ketoprofen Glucuronide -> D-glucuronate + H+ + Ketoprofen (2-(3-Benzoylphenyl)Propionic Acid)  (cytosol)
   Genes: 1154832.3.1000_56.peg

104. Losartan-N1-glucuronide beta-glucuronidase (LSTN1GLUC_GLCAASE)
   H2O + Losartan-N1-glucuronide -> D-glucuronate + H+ + Losartan  (cytosol)
   Genes: 1154832.3.1000_56.peg

105. Losartan-M4 (glucuronide derivative) beta-glucuronidase (LSTNM4_GLCAASE)
   H2O + Losartan-M4 (glucuronide derivative) -> D-glucuronate + H+ + Losartan-E3174/ losartan-M6  (cytosol)
   Genes: 1154832.3.1000_56.peg

106. Losartan-N2-glucuronide / Losartan-M7 beta-glucuronidase (LSTNM7_GLCAASE)
   H2O + Losartan-N2-glucuronide / Losartan-M7 -> D-glucuronate + H+ + Losartan  (cytosol)
   Genes: 1154832.3.1000_56.peg

107. Midazolam-glucuronide beta-glucuronidase (MDZGLC_GLCAASE)
   H2O + Midazolam-Glucuronide -> D-glucuronate + H+ + Midazolam  (cytosol)
   Genes: 1154832.3.1000_56.peg

108. Midazolam Glucuronide beta-glucuronidase (MDZ_GLC_GLCAASE)
   H2O + Midazolam Glucuronide -> D-glucuronate + Midazolam  (cytosol)
   Genes: 1154832.3.1000_56.peg

109. Misonidazole Glucuronide beta-glucuronidase (MISO_GLC_GLCAASE)
   H2O + Misonidazole Glucuronide -> D-glucuronate + Misonidazole  (cytosol)
   Genes: 1154832.3.1000_56.peg

110. Morphine 3-Glucuronide beta-glucuronidase (MRPHN_3GLC_GLCAASE)
   H2O + Morphine 3-Glucuronide -> D-glucuronate + H+ + Morphine  (cytosol)
   Genes: 1154832.3.1000_56.peg

111. Morphine 6-Glucuronide beta-glucuronidase (MRPHN_6GLC_GLCAASE)
   H2O + Morphine 6-Glucuronide -> D-glucuronate + H+ + Morphine  (cytosol)
   Genes: 1154832.3.1000_56.peg

112. Metronidazole Beta-D-Glucuronide beta-glucuronidase (MTZ_GLC_GLCAASE)
   H2O + Metronidazole Beta-D-Glucuronide -> D-glucuronate + Metronidazole  (cytosol)
   Genes: 1154832.3.1000_56.peg

113. Nisoldipine (M5) Glucuronide beta-glucuronidase (NSLDP_M5_GLC_GLCAASE)
   H2O + Nisoldipine (M5) Glucuronide -> D-glucuronate + H+ + Nisoldipine (M5)  (cytosol)
   Genes: 1154832.3.1000_56.peg

114. Norverapamil Glucuronide beta-glucuronidase (NVERP_GLC_GLCAASE)
   H2O + H+ + Norverapamil Glucuronide -> D-glucuronate + Norverapamil  (cytosol)
   Genes: 1154832.3.1000_56.peg

115. Nitrazepam Microbiota nitroreduction (NZP_NR)
   3 H+ + 3 NADPH + Nitrazepam, Benzalin, Neozepam <-> 7-Amino Nitrozepam + 2 H2O + 3 NADP+  (cytosol)
   Genes: 1154832.3.1805.peg

116. N-Hydroxylated Phenacetin Glucuronide beta-glucuronidase (N_OH_PHTN_GLC_GLCAASE)
   N-Hydroxylated Phenacetin Glucuronide + H2O -> N-Hydroxylated Phenacetin + D-glucuronate  (cytosol)
   Genes: 1154832.3.1000_56.peg

117. O-Desmethylepigalantamine Glucuronide beta-glucuronidase (ODSM_EGLTMN_GLC_GLCAASE)
   H2O + O-Desmethylepigalantamine Glucuronide -> D-glucuronate + O-Desmethylepigalantamine  (cytosol)
   Genes: 1154832.3.1000_56.peg

118. O-Desmethylgalantamine Glucuronide beta-glucuronidase (ODSM_GLTMN_GLC_GLCAASE)
   H2O + O-Desmethylgalantamine Glucuronide -> D-glucuronate + O-Desmethylgalantamine  (cytosol)
   Genes: 1154832.3.1000_56.peg

119. Etravarine Monohydroxylated Glucuronide (M7) beta-glucuronidase (OH_ETR_GLC_GLCAASE)
   H2O + Etravarine Monohydroxylated Glucuronide (M7) -> D-glucuronate + H+ + Etravarine Monohydroxylated (M1, M2, M3)  (cytosol)
   Genes: 1154832.3.1000_56.peg

120. Phenobarbital O-Glucuronide beta-glucuronidase (OH_PBL_GLC_GLCAASE)
   H2O + Phenobarbital O-Glucuronide -> D-glucuronate + P-Hydroxyphenobarbital  (cytosol)
   Genes: 1154832.3.1000_56.peg

121. 3-(3-Hydroxyphenyl)Propionate Glucuronide beta-glucuronidase (PHPPA_GLC_GLCAASE)
   H2O + 3-(3-Hydroxyphenyl)Propionate Glucuronide -> D-glucuronate + p-hydroxyphenylpropionic acid  (cytosol)
   Genes: 1154832.3.1000_56.peg

122. Phenacetin Glucuronide beta-glucuronidase (PHTN_GLC_GLCAASE)
   H2O + Phenacetin Glucuronide -> N-Hydroxylated Phenacetin + D-glucuronate  (cytosol)
   Genes: 1154832.3.1000_56.peg

123. Probenecid Acyl Beta-D-Glucuronide beta-glucuronidase (PROB_GLC_GLCAASE)
   H2O + Probenecid Acyl Beta-D-Glucuronide -> D-glucuronate + H+ + Probenecid  (cytosol)
   Genes: 1154832.3.1000_56.peg

124. Prontosil Glucuronide beta-glucuronidase (PRONT_GLC_GLCAASE)
   H2O + Prontosil Glucuronide -> D-glucuronate + Prontosil  (cytosol)
   Genes: 1154832.3.1000_56.peg

125. Propranolol Glucuronide beta-glucuronidase (PROPL_GLC_GLCAASE)
   H2O + Propranolol Glucuronide -> D-glucuronate + Propranolol  (cytosol)
   Genes: 1154832.3.1000_56.peg

126. Paroxetine Mii Glucuronide beta-glucuronidase (PRX_MII_GLC_GLCAASE)
   H2O + Paroxetine Mii Glucuronide -> D-glucuronate + H+ + Paroxetine Mii  (cytosol)
   Genes: 1154832.3.1000_56.peg

127. Paroxetine Mi Glucuronide beta-glucuronidase (PRX_MI_GLC_GLCAASE)
   H2O + Paroxetine Mi Glucuronide -> D-glucuronate + H+ + Paroxetine Mi  (cytosol)
   Genes: 1154832.3.1000_56.peg

128. pitavastatin-glucuronide beta-glucuronidase (PTVSTGLUC_GLCAASE)
   2 H2O + pitavastatin-glucuronide -> 2 D-glucuronate + 2 H+ + pitavastatin  (cytosol)
   Genes: 1154832.3.1000_56.peg

129. pravastatin glucuronide beta-glucuronidase (PVSGLUC_GLCAASE)
   H2O + pravastatin glucuronide -> D-glucuronate + pravastatin  (cytosol)
   Genes: 1154832.3.1000_56.peg

130. Lactam N-Glucuronide Of R406 beta-glucuronidase (R406_GLC_GLCAASE)
   H2O + Lactam N-Glucuronide Of R406 -> D-glucuronate + H+ + R406  (cytosol)
   Genes: 1154832.3.1000_56.peg

131. Glucuronide R529 beta-glucuronidase (R529_GLC_GLCAASE)
   H2O + Glucuronide R529 -> D-glucuronate + H+ + R529  (cytosol)
   Genes: 1154832.3.1000_56.peg

132. Regorafenib-glucuronide beta-glucuronidase (REGFNB_GLC_GLCAASE)
   H2O + regorafenib-N-ß-glucuronide -> D-glucuronate + H+ + Regorafenib  (cytosol)
   Genes: 1154832.3.1000_56.peg

133. Repaglinide Acyl-Beta-D-Glucuronide beta-glucuronidase (REP_GLC_GLCAASE)
   H2O + Repaglinide Acyl-Beta-D-Glucuronide -> D-glucuronate + H+ + Repaglinide  (cytosol)
   Genes: 1154832.3.1000_56.peg

134. SKF 104557 Carbamyl Glucuronide beta-glucuronidase (RPN_104557_CB_GLC_GLCAASE)
   H2O + SKF 104557 Carbamyl Glucuronide -> CO2 + D-glucuronate + H+ + SKF 104557 (N-Despropyl Ropinirole)  (cytosol)
   Genes: 1154832.3.1000_56.peg

135. SKF 96990 Glucuronide beta-glucuronidase (RPN_96990_GLC_GLCAASE)
   H2O + SKF 96990 Glucuronide -> D-glucuronate + SKF 96990  (cytosol)
   Genes: 1154832.3.1000_56.peg

136. SKF 89124 Glucuronide beta-glucuronidase (RPN_OH_GLC_GLCAASE)
   H2O + SKF 89124 Glucuronide -> D-glucuronate + Hydroxy Ropinirole  (cytosol)
   Genes: 1154832.3.1000_56.peg

137. rosuvastatin-glucuronide beta-glucuronidase (RSVGLUC_GLCAASE)
   2 H2O + rosuvastatin-glucuronide -> 2 D-glucuronate + 2 H+ + rosuvastatin  (cytosol)
   Genes: 1154832.3.1000_56.peg

138. R-6-Hydroxywarfarin Glucuronate beta-glucuronidase (R_6OH_WARF_GLC_GLCAASE)
   R-6-Hydroxywarfarin Glucuronate + H2O -> R-6-Hydroxywarfarin + D-glucuronate + 2 H+  (cytosol)
   Genes: 1154832.3.1000_56.peg

139. R-7-Hydroxy Warfarin Glucuronate beta-glucuronidase (R_7OH_WARF_GLC_GLCAASE)
   R-7-Hydroxy Warfarin Glucuronate + H2O -> R-7-Hydroxywarfarin + D-glucuronate + 2 H+  (cytosol)
   Genes: 1154832.3.1000_56.peg

140. R-8-Hydroxywarfarin Glucuronate beta-glucuronidase (R_8OH_WARF_GLC_GLCAASE)
   R-8-Hydroxywarfarin Glucuronate + H2O -> R-8-Hydroxywarfarin + D-glucuronate + 2 H+  (cytosol)
   Genes: 1154832.3.1000_56.peg

141. SCH 488128 beta-glucuronidase (SCH_488128_GLCAASE)
   H2O + SCH 488128 -> Ezetimibe + D-glucuronate  (cytosol)
   Genes: 1154832.3.1000_56.peg

142. SCH 57871 Glucuronide beta-glucuronidase (SCH_57871_GLC_GLCAASE)
   H2O + SCH 57871 Glucuronide -> D-glucuronate + SCH 57871  (cytosol)
   Genes: 1154832.3.1000_56.peg

143. Nw 1689 Acyl Glucuronide beta-glucuronidase (SFND_1689_GLC_GLCAASE)
   H2O + Nw 1689 Acyl Glucuronide -> D-glucuronate + H+ + Nw 1689 (N-Dealkylated Safinamide)  (cytosol)
   Genes: 1154832.3.1000_56.peg

144. Sulfathiazole Glucuronide beta-glucuronidase (SFTZ_GLC_GLCAASE)
   H2O + Sulfathiazole Glucuronide -> D-glucuronate + Sulfathiazole  (cytosol)
   Genes: 1154832.3.1000_56.peg

145. simvastatin-acyl-glucuronide beta-glucuronidase (SIMVGLUC_GLCAASE)
   H2O + simvastatin-acyl-glucuronide -> D-glucuronate + H+ + simvastatin dihydroxy acid form  (cytosol)
   Genes: 1154832.3.1000_56.peg

146. 2-Sulfamoylacetylphenol Glucuronide beta-glucuronidase (SMAP_GLC_GLCAASE)
   H2O + 2-Sulfamoylacetylphenol Glucuronide -> D-glucuronate + H+ + 2-Sulfamoylacetylphenol  (cytosol)
   Genes: 1154832.3.1000_56.peg

147. SN38 glucuronide beta-glucuronidase (SN38G_GLCAASE)
   H2O + SN38 glucuronide -> D-glucuronate + H+ + SN-38  (cytosol)
   Genes: 1154832.3.1000_56.peg

148. Sulfinpyrazone Glucuronide beta-glucuronidase (SPZ_GLC_GLCAASE)
   H2O + Sulfinpyrazone Glucuronide -> D-glucuronate + Sulfinpyrazone  (cytosol)
   Genes: 1154832.3.1000_56.peg

149. Sulfinpyrazone Sulfone Glucuronide beta-glucuronidase (SPZ_SFN_GLC_GLCAASE)
   H2O + Sulfinpyrazone Sulfone Glucuronide -> D-glucuronate + Sulfinpyrazone Sulfone  (cytosol)
   Genes: 1154832.3.1000_56.peg

150. Sitagliptin M3 (Ether Glucuronide Conjugate Of A Hydroxylated Derivative) beta-glucuronidase (STG_M3_GLCAASE)
   H2O + Sitagliptin M3 (Ether Glucuronide Conjugate Of A Hydroxylated Derivative) -> D-glucuronate + Sitagliptin  (cytosol)
   Genes: 1154832.3.1000_56.peg

151. Sitagliptin M4 (N-Carbomyl Glucuronide Conjugate) beta-glucuronidase (STG_M4_GLCAASE)
   H2O + H+ + Sitagliptin M4 (N-Carbomyl Glucuronide Conjugate) -> CO2 + D-glucuronate + Sitagliptin  (cytosol)
   Genes: 1154832.3.1000_56.peg

152. S-4-Hydroxywarfarin Glucuronate beta-glucuronidase (S_4OH_WARF_GLC_GLCAASE)
   S-4-Hydroxywarfarin Glucuronate + H2O -> S-4-Hydroxywarfarin + D-glucuronate + 2 H+  (cytosol)
   Genes: 1154832.3.1000_56.peg

153. S-6-Hydroxywarfarin Glucuronate beta-glucuronidase (S_6OH_WARF_GLC_GLCAASE)
   S-6-Hydroxywarfarin Glucuronate + H2O -> S-6-Hydroxywarfarin + D-glucuronate + 2 H+  (cytosol)
   Genes: 1154832.3.1000_56.peg

154. N-(2-Methyl-3-Chlorophenyl)-Anthranilic Acid beta-glucuronidase (TAT_GLCAASE)
   H2O + N-(2-Methyl-3-Chlorophenyl)-Anthranilic Acid -> D-glucuronate + H+ + Tolfenamic Acid  (cytosol)
   Genes: 1154832.3.1000_56.peg

155. Troglitazone Glucuronide beta-glucuronidase (TGZ_GLC_GLCAASE)
   H2O + Troglitazone Glucuronide -> D-glucuronate + Troglitazone  (cytosol)
   Genes: 1154832.3.1000_56.peg

156. N-(2-Hydroxymethyl-3-Chlorophenyl)-Anthranilic Acid beta-glucuronidase (TLF_A_M1_GLCAASE)
   H2O + N-(2-Hydroxymethyl-3-Chlorophenyl)-Anthranilic Acid -> D-glucuronate + H+ + Tolfenamic Acid 2  (cytosol)
   Genes: 1154832.3.1000_56.peg

157. N-(2-Hydroxymethyl-3-Chloro-4-Hydroxyphenyl)-Anthranilic Acid beta-glucuronidase (TLF_A_M2_GLCAASE)
   H2O + N-(2-Hydroxymethyl-3-Chloro-4-Hydroxyphenyl)-Anthranilic Acid -> D-glucuronate + H+ + Tolfenamic Acid 2A  (cytosol)
   Genes: 1154832.3.1000_56.peg

158. N-(2-Formyl-3-Chlorophenyl) Anthranilic Acid beta-glucuronidase (TLF_A_M3_GLCAASE)
   H2O + N-(2-Formyl-3-Chlorophenyl) Anthranilic Acid -> D-glucuronate + H+ + Tolfenamic Acid 3  (cytosol)
   Genes: 1154832.3.1000_56.peg

159. Tolfenamic Acid M4A beta-glucuronidase (TLF_A_M4A_GLCAASE)
   H2O + Tolfenamic Acid M4A -> D-glucuronate + H+ + Tolfenamic Acid 1A  (cytosol)
   Genes: 1154832.3.1000_56.peg

160. N-(2-Methyl-3- Chloro-4-Hydroxyphenyl)-Anthranilic Acid beta-glucuronidase (TLF_A_M4_GLCAASE)
   H2O + N-(2-Methyl-3- Chloro-4-Hydroxyphenyl)-Anthranilic Acid -> D-glucuronate + H+ + Tolfenamic Acid 1A  (cytosol)
   Genes: 1154832.3.1000_56.peg

161. Tolfenamic Acid M5A beta-glucuronidase (TLF_A_M5A_GLCAASE)
   H2O + Tolfenamic Acid M5A -> D-glucuronate + Tolfenamic Acid 1B  (cytosol)
   Genes: 1154832.3.1000_56.peg

162. Tolfenamic Acid M5B beta-glucuronidase (TLF_A_M5B_GLCAASE)
   H2O + Tolfenamic Acid M5B -> D-glucuronate + N-(2-Methyl-3-Chloro-5-Hydroxyphenyl)-Anthranilic Acid  (cytosol)
   Genes: 1154832.3.1000_56.peg

163. N-(2-Methyl-3-Chloro-5-Hydroxyphenyl)-Anthranilic Acid beta-glucuronidase (TLF_A_M5_GLCAASE)
   H2O + N-(2-Methyl-3-Chloro-5-Hydroxyphenyl)-Anthranilic Acid -> D-glucuronate + H+ + Tolfenamic Acid 1B  (cytosol)
   Genes: 1154832.3.1000_56.peg

164. N-(2-Carboxy-3-Chlorophenyl)-Anthranilic Acid beta-glucuronidase (TLF_A_M6_GLCAASE)
   H2O + N-(2-Carboxy-3-Chlorophenyl)-Anthranilic Acid -> D-glucuronate + H+ + Tolfenamic Acid 4  (cytosol)
   Genes: 1154832.3.1000_56.peg

165. N-(2-Methyl-3-Chloro-4-Metoxyphenyl)-Anthranilic Acid beta-glucuronidase (TLF_A_M9_GLCAASE)
   H2O + N-(2-Methyl-3-Chloro-4-Metoxyphenyl)-Anthranilic Acid -> D-glucuronate + H+ + Tolfenamic Acid 1X  (cytosol)
   Genes: 1154832.3.1000_56.peg

166. Telmisartan Glucuronide beta-glucuronidase (TLMS_GLC_GLCAASE)
   H2O + Telmisartan Glucuronide -> D-glucuronate + H+ + Telmisartan  (cytosol)
   Genes: 1154832.3.1000_56.peg

167. Tolcapone N-Acetyl Amino Glucuronide beta-glucuronidase (TOLCP_AC_GLC_GLCAASE)
   H2O + Tolcapone N-Acetyl Amino Glucuronide -> D-glucuronate + Tolcapone N-Acetyl Amino Metabolite  (cytosol)
   Genes: 1154832.3.1000_56.peg

168. Tolcapone Amine Glucuronide beta-glucuronidase (TOLCP_AM_GLC_GLCAASE)
   H2O + Tolcapone Amine Glucuronide -> D-glucuronate + Tolcapone Amine Derivative  (cytosol)
   Genes: 1154832.3.1000_56.peg

169. Tolcapone 3-Beta-D-Glucuronide beta-glucuronidase (TOLCP_GLC_GLCAASE)
   H2O + Tolcapone 3-Beta-D-Glucuronide -> D-glucuronate + Tolcapone  (cytosol)
   Genes: 1154832.3.1000_56.peg

170. Tempol 1-O-Glucuronide And 4-O-Glucoside beta-glucuronidase (TPNO_1GLC_4G_GLCAASE)
   H2O + Tempol 1-O-Glucuronide And 4-O-Glucoside -> D-glucuronate + H+ + Tempol 4-O-Glucoside  (cytosol)
   Genes: 1154832.3.1000_56.peg

171. Tempol 4-O-Glucuronide beta-glucuronidase (TPNO_4GLC_GLCAASE)
   H2O + Tempol 4-O-Glucuronide -> D-glucuronate + H+ + Tempol Hydroxylamine  (cytosol)
   Genes: 1154832.3.1000_56.peg

172. thiomethyl-sulphoxide-acetaminophen-glucuronide beta-glucuronidase (TSACMGLUC_GLCAASE)
   H2O + thiomethyl-sulphoxide-acetaminophen-glucuronide -> D-glucuronate + thiomethyl-sulphoxide-conjugate-acetaminophen  (cytosol)
   Genes: 1154832.3.1000_56.peg

173. Eltrombopag M3 (Glucuronide Conjugate) beta-glucuronidase (ELTR_M3_GLCAASE)
   2 S-Adenosyl-L-homocysteine + Eltrombopag M3 (Glucuronide Conjugate) + 4 H+ + 2 NADH -> 2 S-Adenosyl-L-methionine + D-glucuronate + 2 NAD+ + Sb-611855 (Intermediate Of M3)  (cytosol)
   Genes: 1154832.3.1000_56.peg

174. glucuronide-conjugate of 3-methoxy-acetaminophen beta-glucuronidase (GLC3MEACP_GLCAASE)
   S-Adenosyl-L-methionine + glucuronide-conjugate of 3-methoxy-acetaminophen + H2O -> 3-methoxy-acetaminophen + S-Adenosyl-L-homocysteine + D-glucuronate + H+  (cytosol)
   Genes: 1154832.3.1000_56.peg